Bile acid synthesis in Bacillus cereus MSX D12
Subsystem of AGORA2 Bacillus cereus MSX D12, a genome-scale metabolic model of Bacillus cereus MSX D12, version 2.01. It holds 3 reactions and 10 genes.

- 3a,7a-Dihydroxy-5b-24-oxocholestanoyl-CoA + CoA -> chenodeoxycholoyl coenzyme a + Propanoyl-CoA in the cytosol. Propanoyl Coenzyme A C-Acyltransferase cytosolic, encoded by WP_001084169.1.
- choloyl-CoA(4-) + H2O -> Cholate + CoA + H+ in the cytosol. Palmitoyl Coenzyme A Hydrolase, encoded by WP_000134902.1 or II9_RS16185.
- NAD+ + 5beta-cholestane-3alpha,7alpha,26-triol <-> H+ + NADH + 3alpha,7alpha-dihydroxy-5beta-cholestan-26-al in the cytosol. Alcohol Dehydrogenase Bile Acid Biosynthesis, encoded by WP_001158502.1 or WP_000644542.1 or WP_000645256.1 or II9_RS06120 or II9_RS14925 or II9_RS16570 or WP_000546065.1.

Genes: WP_001084169.1, WP_000134902.1, II9_RS16185, WP_001158502.1, WP_000644542.1, WP_000645256.1, II9_RS06120, II9_RS14925, II9_RS16570, WP_000546065.1